One subsystem of Ricinus_communis_SEED_model (dengxiao01/model_contorl), a genome-scale metabolic model of Ricinus communis: 3 reactions and 1 gene.
The model file names no subsystems; reactions are grouped by the subsystem or pathway that their identifiers have in BiGG, VMH, KEGG or MetaCyc, so a group may be only a fragment of its pathway.

1. RXN-9278, EC 1.14.13.-
   NADPH + O2 + H+ + Nonaprenyl-4-hydroxybenzoate → H2O + NADP + 3,4-dihydroxy-5-all-trans-nonaprenylbenzoate  (mitochondria_0)
   Genes: 29904.m002977

2. 3-nonaprenyl-4,5-dihydroxybenzoate methyltransferase, EC 2.1.1.114
   S-Adenosyl-L-methionine + 3,4-dihydroxy-5-all-trans-nonaprenylbenzoate ⇌ S-Adenosyl-homocysteine + H+ + 3-(3,7,11,15,19,23-nonamethyltetracosa-2,6,10,14,18,22-hexaenyl) -4-hydroxy-5-methoxy-benzoic acid  (mitochondria_0)
   Genes: unknown gene

3. RXN-9284, EC 4.1.1.-
   H+ + 3-(3,7,11,15,19,23-nonamethyltetracosa-2,6,10,14,18,22-hexaenyl) -4-hydroxy-5-methoxy-benzoic acid → CO2 + 2-methoxy-6-(all-trans-nonaprenyl)phenol  (mitochondria_0)
   Genes: unknown gene

Subsystem: ubiquinol-9 biosynthesis (eukaryotic)